Polycyclic aromatic hydrocarbon degradation in Sphingomonas sp. Leaf357
Subsystem of Sphingomonas_sp__Leaf357_SEED_model (roschlec/phdproject), a genome-scale metabolic model of Sphingomonas sp. Leaf357. It holds 4 reactions and 6 genes.
The model file names no subsystems; reactions are grouped by the subsystem or pathway that their identifiers have in BiGG, VMH, KEGG or MetaCyc, so a group may be only a fragment of its pathway.

- NADH + O2 + H+ + Fluorene <-> H2O + NAD + 9-Fluorenol in the cytosol_0. fluorene NADH oxygen oxidoreductase (EC 1.14.-.-, 1.14.12.-, 1.14.12.12), encoded by fig|1736350.4.peg.2550.
- H2O + NAD + 1-Hydroxy-2-naphthaldehyde <-> NADH + 2 H+ + 1-Hydroxy-2-naphthoate in the cytosol_0. rxn03921 (EC 1.2.1.-), encoded by fig|1736350.4.peg.1948.
- NADH + O2 + 2 H+ + 1-Hydroxy-2-naphthoate -> H2O + NAD + CO2 + 1,2-Naphthalenediol in the cytosol_0. 1 hydroxy 2 naphthoate NADH oxygen oxidoreductase 2 hydroxylating decarboxylating (EC 1.14.13.1, 1.14.13.135), encoded by fig|1736350.4.peg.1532 or fig|1736350.4.peg.2181 or fig|1736350.4.peg.2563 or fig|1736350.4.peg.2339.
- H2O + NAD + o-Formylbenzoic acid <-> NADH + 2 H+ + Phthalate in the cytosol_0. 2 formylbenzoate NAD oxidoreductase (EC 1.2.1.78), encoded by fig|1736350.4.peg.1948.